Pathway: Phenylalanine metabolism - Streptococcus suis YB51 (serotype 3)
KEGG pathway ssuy00360
Organism: Streptococcus suis YB51 (serotype 3) (Prokaryotes > Bacteria > Bacilli > Streptococcus)
The steps and any description are KEGG's general ones. This genome's genes are matched to them by orthology.
Class: Metabolism > Amino acid metabolism

[Reactions]
* Phenylpyruvate <=> L-Phenylalanine. L-Phenylalanine + 2-Oxoglutarate <=> Phenylpyruvate + L-Glutamate (R00694, EC 2.6.1.9). Catalysed by histidinol-phosphate aminotransferase: YB51_4725.
* 2-Phenylacetamide => Phenylacetic acid. 2-Phenylacetamide + H2O <=> Phenylacetic acid + Ammonia (R02540, EC 3.5.1.4). Catalysed by amidase: YB51_1520.
